Model Exported from COBRA Toolbox (hongzhonglu/yeast_GEM_multi_omics_analysis): Thiamine metabolism
Organism: Saccharomyces cerevisiae S288C
13 reactions and 7 genes.

- ATP + thiamine -> AMP + H+ + TDP in the cytoplasm. thiamine diphosphokinase, encoded by THI80 [YOR143C].
- ATP + TDP -> ADP + thiamine(1+) triphosphate(4-) in the cytoplasm. thiamine-diphosphate kinase, encoded by THI80 [YOR143C].
- 5'-phosphoribosyl-5-aminoimidazole -> 4-amino-5-hydroxymethyl-2-methylpyrimidine + glycolaldehyde + H+ + phosphate in the cytoplasm. 4-amino-5-hydroxymethyl-2-methylpyrimidine synthetase, encoded by THI5 [YFL058W]. model.S(601,2491) curated (PR #222)
- 4-amino-5-hydroxymethyl-2-methylpyrimidine + ATP -> 4-amino-2-methyl-5-phosphomethylpyrimidine + ADP + H+ in the cytoplasm. hydroxymethylpyrimidine kinase (ATP), encoded by THI20 [YOL055C] or THI21 [YPL258C] or THI22 [YPR121W].
- 4-amino-2-methyl-5-phosphomethylpyrimidine + ATP -> 4-amino-2-methyl-5-diphosphomethylpyrimidine + ADP in the cytoplasm. phosphomethylpyrimidine kinase, encoded by THI20 [YOL055C] or THI21 [YPL258C] or THI22 [YPR121W].
- 4-amino-2-methyl-5-diphosphomethylpyrimidine + 4-methyl-5-(2-phosphonooxyethyl)thiazole + H+ -> diphosphate + TMP in the cytoplasm. thiamine-phosphate diphosphorylase, encoded by THI6 [YPL214C].
- ATP + TMP -> ADP + TDP in the cytoplasm. thiamine-phosphate kinase, no gene assigned.
- 4-amino-2-methyl-5-diphosphomethylpyrimidine + 2 H+ + 2-(2-carboxy-4-methylthiazol-5-yl)ethyl phosphate <-> carbon dioxide + diphosphate + TMP in the cytoplasm. thiamine phosphate synthase, encoded by THI6 [YPL214C]. New rxns from databases curation (PR #304)
- H2O + thiamine -> 4-amino-5-hydroxymethyl-2-methylpyrimidine + 5-(2-hydroxyethyl)-4-methylthiazole + H+ in the cytoplasm. thiaminase, no gene assigned.
- 5-(2-hydroxyethyl)-4-methylthiazole + ATP -> 4-methyl-5-(2-phosphonooxyethyl)thiazole + ADP + H+ in the cytoplasm. hydroxyethylthiazole kinase, encoded by THI6 [YPL214C].
- H+ + L-cysteine + L-glycine + O-acetyl-L-homoserine + ribose-5-phosphate -> 4-methyl-5-(2-phosphonooxyethyl)thiazole + acetate + ammonium + carbon dioxide + gamma-aminobutyrate + 3 H2O + pyruvate in the cytoplasm. thiazole phosphate synthesis (ribose 5-phosphate), no gene assigned.
- D-xylulose 5-phosphate + H+ + L-cysteine + L-glycine + O-acetyl-L-homoserine -> 4-methyl-5-(2-phosphonooxyethyl)thiazole + acetate + ammonium + carbon dioxide + gamma-aminobutyrate + 3 H2O + pyruvate in the cytoplasm. thiazole phosphate synthesis (xylulose 5-phosphate), no gene assigned.
- farnesyl diphosphate + H2O -> diphosphate + farnesol in the cytoplasm. farnesyl diphosphatase, encoded by PHO8 [YDR481C]. New rxns from databases curation (PR #304)